A KEGG organism pathway
Organism: Stenotrophomonas sp. WZN-1 (Prokaryotes > Bacteria > other Gammaproteobacteria > Stenotrophomonas)
The steps and any description are KEGG's general ones. This genome's genes are matched to them by orthology.

Reactions
* sn-Glycerol 3-phosphate => 1-Acyl-sn-glycerol 3-phosphate. sn-Glycerol 3-phosphate + Acyl-CoA <=> 1-Acyl-sn-glycerol 3-phosphate + CoA (R00851, EC 2.3.1.15). Catalysed by glycerol-3-phosphate O-acyltransferase: CCR98_00265.
* Glycerol => sn-Glycerol 3-phosphate. ATP + Glycerol <=> ADP + sn-Glycerol 3-phosphate (R00847, EC 2.7.1.30). Catalysed by glycerol kinase: glpK (CCR98_18290).
* 1,2-Diacyl-sn-glycerol => Phosphatidate. ATP + 1,2-Diacyl-sn-glycerol <=> ADP + Phosphatidate (R02240, EC 2.7.1.107). Catalysed by diacylglycerol kinase (ATP): CCR98_03600, CCR98_12060.
* D-Glycerate => 3-Phospho-D-glycerate. ATP + D-Glycerate <=> ADP + 3-Phospho-D-glycerate (R01514, EC 2.7.1.31). Catalysed by D-glycerate 3-kinase: CCR98_15785.
* Glycerol <=> D-Glyceraldehyde. Glycerol + NADP+ <=> D-Glyceraldehyde + NADPH + H+ (R01041, EC 1.1.1.2). Catalysed by alcohol dehydrogenase (NADP+): CCR98_17625.

This pathway is Glycerolipid metabolism - Stenotrophomonas sp. WZN-1.
KEGG pathway sten00561
Class: Metabolism > Lipid metabolism
